Transport, Inner Membrane in an organism or community that the file does not name (part 2 of 3)
Subsystem of P1_G9 (Mvgnu/glyclact), a genome-scale metabolic model of an organism or community that the file does not name. It holds 391 reactions and 340 genes.
The model file names no subsystems; reactions are grouped by the subsystem or pathway that their identifiers have in BiGG, VMH, KEGG or MetaCyc, so a group may be only a fragment of its pathway.

143. D-galactose transport in via proton symport (periplasm) (GALt2pp)
   D-Galactose [periplasm] + H+ [periplasm] -> D-Galactose [cytosol] + H+ [cytosol]
   Genes: IAELPNJJ_03855

144. D-Glucosamine 6-phosphate transport via phosphate antiport (periplasm) (GAM6Pt6_2pp)
   D-Glucosamine 6-phosphate [periplasm] + 2 Phosphate [cytosol] -> D-Glucosamine 6-phosphate [cytosol] + 2 Phosphate [periplasm]
   Genes: IAELPNJJ_01447

145. D-gluconate transport via proton symport, reversible (periplasm) (GLCNt2rpp)
   D-Gluconate [periplasm] + H+ [periplasm] -> D-Gluconate [cytosol] + H+ [cytosol]
   Genes: IAELPNJJ_01430 or IAELPNJJ_01698 or IAELPNJJ_01715 or IAELPNJJ_03113 or IAELPNJJ_03160

146. D-glucarate transport via proton symport, reversible (periplasm) (GLCRt2rpp)
   D-Glucarate [periplasm] + H+ [periplasm] -> D-Glucarate [cytosol] + H+ [cytosol]
   Genes: IAELPNJJ_01902 or IAELPNJJ_02302 or IAELPNJJ_02568 or IAELPNJJ_03931

147. D-glucuronate transport via proton symport, reversible (periplasm) (GLCURt2rpp)
   D-Glucuronate [periplasm] + H+ [periplasm] -> D-Glucuronate [cytosol] + H+ [cytosol]
   Genes: IAELPNJJ_00640 or IAELPNJJ_02595 or IAELPNJJ_04125 or (IAELPNJJ_03186 and IAELPNJJ_03187 and IAELPNJJ_03188)

148. D-glucose transport via ABC system (periplasm) (GLCabcpp), EC 3.6.3.17
   ATP [cytosol] + D-Glucose [periplasm] + H2O [cytosol] -> ADP [cytosol] + D-Glucose [cytosol] + H+ [cytosol] + Phosphate [cytosol]
   Genes: (IAELPNJJ_01997 and IAELPNJJ_01999) or (IAELPNJJ_01997 and IAELPNJJ_01998 and IAELPNJJ_01999)

149. D-glucose transport in via proton symport (periplasm) (GLCt2pp)
   D-Glucose [periplasm] + H+ [periplasm] -> D-Glucose [cytosol] + H+ [cytosol]
   Genes: IAELPNJJ_03855

150. L-glutamine transport via ABC system (periplasm) (GLNabcpp), EC 3.6.3.21
   ATP [cytosol] + L-Glutamine [periplasm] + H2O [cytosol] -> ADP [cytosol] + L-Glutamine [cytosol] + H+ [cytosol] + Phosphate [cytosol]
   Genes: IAELPNJJ_00028 or (IAELPNJJ_00673 and IAELPNJJ_00674 and IAELPNJJ_00675)

151. L-glutamate transport via ABC system (periplasm) (GLUabcpp), EC 3.6.3.21
   ATP [cytosol] + L-Glutamate [periplasm] + H2O [cytosol] -> ADP [cytosol] + L-Glutamate [cytosol] + H+ [cytosol] + Phosphate [cytosol]
   Genes: (IAELPNJJ_00028 and IAELPNJJ_00029) or (IAELPNJJ_00865 and IAELPNJJ_00867 and IAELPNJJ_00868) or (IAELPNJJ_00867 and IAELPNJJ_00868 and IAELPNJJ_00869) or (IAELPNJJ_00865 and IAELPNJJ_00867 and IAELPNJJ_00868 and IAELPNJJ_00869) or (IAELPNJJ_02432 and IAELPNJJ_02433 and IAELPNJJ_02434 and IAELPNJJ_02435)

152. 4-aminobutyrate/glutamate antiport (periplasm) (GLUABUTt7pp)
   4-Aminobutanoate [cytosol] + L-Glutamate [periplasm] <-> 4-Aminobutanoate [periplasm] + L-Glutamate [cytosol]
   Genes: IAELPNJJ_03296

153. 4-aminobutyrate transport in via proton symport (periplasm) (ABUTt2pp)
   4-Aminobutanoate [periplasm] + H+ [periplasm] -> 4-Aminobutanoate [cytosol] + H+ [cytosol]
   Genes: IAELPNJJ_04356

154. L-glutamate transport via proton symport, reversible (periplasm) (GLUt2rpp)
   L-Glutamate [periplasm] + H+ [periplasm] -> L-Glutamate [cytosol] + H+ [cytosol]
   Genes: IAELPNJJ_03870 or IAELPNJJ_04253

155. Na+/glutamate symport (periplasm) (GLUt4pp)
   L-Glutamate [periplasm] + Sodium [periplasm] -> L-Glutamate [cytosol] + Sodium [cytosol]
   Genes: IAELPNJJ_01499 or IAELPNJJ_03870

156. Glyceraldehyde facilitated diffusion (periplasm) (GLYALDtpp)
   D-Glyceraldehyde [periplasm] <-> D-Glyceraldehyde [cytosol]
   Genes: IAELPNJJ_04105

157. Sn-Glycerol 2-phosphate transport via ABC system (periplasm) (GLYC2Pabcpp)
   ATP [cytosol] + Glycerol 2-phosphate [periplasm] + H2O [cytosol] -> ADP [cytosol] + Glycerol 2-phosphate [cytosol] + H+ [cytosol] + Phosphate [cytosol]
   Genes: IAELPNJJ_01680 and IAELPNJJ_01681 and IAELPNJJ_01682 and IAELPNJJ_01683

158. Sn-Glycerol 3-phosphate transport via ABC system (periplasm) (GLYC3Pabcpp), EC 3.6.3.20
   ATP [cytosol] + Glycerol 3-phosphate [periplasm] + H2O [cytosol] -> ADP [cytosol] + Glycerol 3-phosphate [cytosol] + H+ [cytosol] + Phosphate [cytosol]
   Genes: (IAELPNJJ_02179 and IAELPNJJ_02605) or (IAELPNJJ_01680 and IAELPNJJ_01681 and IAELPNJJ_01682 and IAELPNJJ_01683)

159. Glycerol-3-phosphate : phosphate antiporter (periplasm) (GLYC3Pt6pp)
   Glycerol 3-phosphate [periplasm] + Phosphate [cytosol] -> Glycerol 3-phosphate [cytosol] + Phosphate [periplasm]
   Genes: IAELPNJJ_01909

160. D-glycerate transport via proton symport, reversible (periplasm) (GLYCAt2rpp)
   (R)-Glycerate [periplasm] + H+ [periplasm] -> (R)-Glycerate [cytosol] + H+ [cytosol]
   Genes: IAELPNJJ_02302 or IAELPNJJ_02568 or IAELPNJJ_03931

161. Glycolate transport via proton symport, reversible (periplasm) (GLYCLTt2rpp)
   Glycolate [periplasm] + H+ [periplasm] -> Glycolate [cytosol] + H+ [cytosol]
   Genes: IAELPNJJ_01549

162. Glycolate transport via sodium symport (periplasm) (GLYCLTt4pp)
   Glycolate [periplasm] + Sodium [periplasm] -> Glycolate [cytosol] + Sodium [cytosol]
   Genes: IAELPNJJ_04263

163. Glycerol transport via channel (periplasm) (GLYCtpp)
   Glycerol [cytosol] <-> Glycerol [periplasm]
   Genes: IAELPNJJ_04105 (can also be spontaneous)

164. Guanine transport in via proton symport (periplasm) (GUAt2pp)
   Guanine [periplasm] + H+ [periplasm] -> Guanine [cytosol] + H+ [cytosol]
   Genes: IAELPNJJ_01498

165. Guanine transport via diffusion (periplasm) (GUAtpp)
   Guanine [periplasm] <-> Guanine [cytosol]
   Genes: IAELPNJJ_04271

166. L-gulonate transport (GULNLtpp)
   L-gulonate [periplasm] + H+ [periplasm] -> L-gulonate [cytosol] + H+ [cytosol]

167. H2O transport via diffusion (periplasm) (H2Otpp)
   H2O [periplasm] <-> H2O [cytosol]
   Genes: IAELPNJJ_02065 (can also be spontaneous)

168. Hydrogen transport diffusion (periplasm) (H2tpp)
   Hydrogen [periplasm] <-> Hydrogen [cytosol]
   Genes: none (spontaneous)

169. 3-hydroxycinnamic acid transport via proton symport, reversible (periplasm) (HCINNMt2rpp)
   3-hydroxycinnamic acid [periplasm] + H+ [periplasm] -> 3-hydroxycinnamic acid [cytosol] + H+ [cytosol]
   Genes: IAELPNJJ_01175

170. Hexanoate transport via proton symport, reversible (periplasm) (HEXt2rpp)
   H+ [periplasm] + Hexanoate (n-C6:0) [periplasm] -> H+ [cytosol] + Hexanoate (n-C6:0) [cytosol]
   Genes: IAELPNJJ_01917

171. L-histidine transport via ABC system (periplasm) (HISabcpp), EC 3.6.3.21
   ATP [cytosol] + H2O [cytosol] + L-Histidine [periplasm] -> ADP [cytosol] + H+ [cytosol] + L-Histidine [cytosol] + Phosphate [cytosol]
   Genes: IAELPNJJ_02300 or (IAELPNJJ_01844 and IAELPNJJ_01845 and IAELPNJJ_01846 and IAELPNJJ_01847) or (IAELPNJJ_02432 and IAELPNJJ_02433 and IAELPNJJ_02434 and IAELPNJJ_02435)

172. L-histidine reversible transport via proton symport (periplasm) (HISt2rpp)
   H+ [periplasm] + L-Histidine [periplasm] -> H+ [cytosol] + L-Histidine [cytosol]
   Genes: IAELPNJJ_01653 or IAELPNJJ_03411

173. L-homoserineserine efflux via proton symport (HOMt2pp)
   H+ [periplasm] + L-Homoserine [cytosol] -> H+ [cytosol] + L-Homoserine [periplasm]
   Genes: IAELPNJJ_00671 or IAELPNJJ_04597

174. 3-(3-hydroxyphenyl)propionate transport via proton symport, reversible (periplasm) (HPPPNt2rpp)
   3-(3-hydroxy-phenyl)propionate [periplasm] + H+ [periplasm] -> 3-(3-hydroxy-phenyl)propionate [cytosol] + H+ [cytosol]
   Genes: IAELPNJJ_01175

175. Hypoxanthine transport (periplasm) (HYXNtpp)
   Hypoxanthine [periplasm] <-> Hypoxanthine [cytosol]
   Genes: IAELPNJJ_04271

176. Citrate transport via sodium symport  periplasm (ICITt4pp)
   Isocitrate [periplasm] + Sodium [periplasm] -> Isocitrate [cytosol] + Sodium [cytosol]
   Genes: IAELPNJJ_04460 and IAELPNJJ_04462

177. Isocitrate transport periplasm (ICITtupp)
   Isocitrate [periplasm] -> Isocitrate [cytosol]
   Genes: IAELPNJJ_04363 and IAELPNJJ_04364 and IAELPNJJ_04365

178. L-idonate transport via proton symport, reversible (periplasm) (IDONt2rpp), EC 3.6.3
   H+ [periplasm] + L-Idonate [periplasm] -> H+ [cytosol] + L-Idonate [cytosol]
   Genes: IAELPNJJ_03160

179. Indole transport via proton symport, irreversible (periplasm) (INDOLEt2pp)
   H+ [periplasm] + Indole [periplasm] -> H+ [cytosol] + Indole [cytosol]
   Genes: IAELPNJJ_01057 or IAELPNJJ_04401 or (IAELPNJJ_02081 and IAELPNJJ_02437) or (IAELPNJJ_02437 and IAELPNJJ_02438) or (IAELPNJJ_02438 and IAELPNJJ_02678) or (IAELPNJJ_02437 and IAELPNJJ_02438 and IAELPNJJ_02678)

180. Indole transport via proton symport, reversible (periplasm) (INDOLEt2rpp)
   H+ [periplasm] + Indole [periplasm] -> H+ [cytosol] + Indole [cytosol]
   Genes: IAELPNJJ_02544

181. Na+/myo-inositol symporter (periplasm) (INOSTt4pp)
   Myo-Inositol [periplasm] + Sodium [periplasm] -> Myo-Inositol [cytosol] + Sodium [cytosol]
   Genes: IAELPNJJ_01424

182. Isethionate transport via ABC system (periplasm) (ISETACabcpp)
   ATP [cytosol] + H2O [cytosol] + Isethionic acid [periplasm] -> ADP [cytosol] + H+ [cytosol] + Isethionic acid [cytosol] + Phosphate [cytosol]
   Genes: IAELPNJJ_00519 or (IAELPNJJ_00519 and IAELPNJJ_00521) or (IAELPNJJ_00519 and IAELPNJJ_00522) or (IAELPNJJ_00519 and IAELPNJJ_00521 and IAELPNJJ_00522) or (IAELPNJJ_01168 and IAELPNJJ_01169 and IAELPNJJ_01170)

183. L-alanyl-D-glutamate transport in via proton symport (periplasm) (LALADGLUtpp)
   L-alanine-D-glutamate [periplasm] + H+ [periplasm] -> L-alanine-D-glutamate [cytosol] + H+ [cytosol]
   Genes: IAELPNJJ_00817 or IAELPNJJ_01638 or IAELPNJJ_04630

184. L-alanyl-L-glutamate transport in via proton symport (periplasm) (LALALGLUtpp)
   L-alanine-L-glutamate [periplasm] + H+ [periplasm] -> L-alanine-L-glutamate [cytosol] + H+ [cytosol]
   Genes: IAELPNJJ_00817 or IAELPNJJ_01638 or IAELPNJJ_04630

185. L-cysteate transport via ABC system (periplasm) (LCYSTabcpp)
   L-Cysteate [periplasm] + ATP [cytosol] + H2O [cytosol] -> L-Cysteate [cytosol] + ADP [cytosol] + H+ [cytosol] + Phosphate [cytosol]

186. Lipoate transport via proton symport (periplasm) (LIPOt2pp)
   H+ [periplasm] + Lipoate [periplasm] -> H+ [cytosol] + Lipoate [cytosol]

187. L-Lyxose transport via proton symport (periplasm) (LYXt2pp)
   H+ [periplasm] + L-Lyxose [periplasm] -> H+ [cytosol] + L-Lyxose [cytosol]
   Genes: IAELPNJJ_04128

188. L-lactate reversible transport via proton symport (periplasm) (L_LACt2rpp)
   H+ [periplasm] + L-Lactate [periplasm] -> H+ [cytosol] + L-Lactate [cytosol]
   Genes: IAELPNJJ_01549

189. D-Malate transport via proton symport (2 H) (periplasm) (MALDt2_2pp)
   2 H+ [periplasm] + D-Malate [periplasm] -> 2 H+ [cytosol] + D-Malate [cytosol]
   Genes: IAELPNJJ_01609

190. Maltohexaose transport via ABC system (periplasm) (MALTHXabcpp)
   ATP [cytosol] + H2O [cytosol] + Maltohexaose [periplasm] -> ADP [cytosol] + H+ [cytosol] + Maltohexaose [cytosol] + Phosphate [cytosol]
   Genes: (IAELPNJJ_02605 and IAELPNJJ_04299 and IAELPNJJ_04301) or (IAELPNJJ_04298 and IAELPNJJ_04299 and IAELPNJJ_04300 and IAELPNJJ_04301)

191. Maltopentaose transport via ABC system (periplasm) (MALTPTabcpp)
   ATP [cytosol] + H2O [cytosol] + Maltopentaose [periplasm] -> ADP [cytosol] + H+ [cytosol] + Maltopentaose [cytosol] + Phosphate [cytosol]
   Genes: (IAELPNJJ_02605 and IAELPNJJ_04299 and IAELPNJJ_04301) or (IAELPNJJ_04298 and IAELPNJJ_04299 and IAELPNJJ_04300 and IAELPNJJ_04301)

192. Maltotriose transport via ABC system (periplasm) (MALTTRabcpp), EC 3.6.3
   ATP [cytosol] + H2O [cytosol] + Maltotriose [periplasm] -> ADP [cytosol] + H+ [cytosol] + Maltotriose [cytosol] + Phosphate [cytosol]
   Genes: (IAELPNJJ_02605 and IAELPNJJ_04299 and IAELPNJJ_04301) or (IAELPNJJ_04298 and IAELPNJJ_04299 and IAELPNJJ_04300 and IAELPNJJ_04301)

193. Maltotetraose transport via ABC system (periplasm) (MALTTTRabcpp), EC 3.6.3
   ATP [cytosol] + H2O [cytosol] + Maltotetraose [periplasm] -> ADP [cytosol] + H+ [cytosol] + Maltotetraose [cytosol] + Phosphate [cytosol]
   Genes: (IAELPNJJ_02605 and IAELPNJJ_04299 and IAELPNJJ_04301) or (IAELPNJJ_04298 and IAELPNJJ_04299 and IAELPNJJ_04300 and IAELPNJJ_04301)

194. Maltose transport via ABC system (periplasm) (MALTabcpp), EC 3.6.3.19
   ATP [cytosol] + H2O [cytosol] + Maltose [periplasm] -> ADP [cytosol] + H+ [cytosol] + Maltose [cytosol] + Phosphate [cytosol]
   Genes: (IAELPNJJ_02605 and IAELPNJJ_04299 and IAELPNJJ_04301) or (IAELPNJJ_04298 and IAELPNJJ_04299 and IAELPNJJ_04300 and IAELPNJJ_04301)

195. Malate transport via proton symport (2 H) (periplasm) (MALt2_2pp)
   2 H+ [periplasm] + L-Malate [periplasm] -> 2 H+ [cytosol] + L-Malate [cytosol]
   Genes: IAELPNJJ_01609 or IAELPNJJ_03103

196. Malate transport via proton symport (3 H) (periplasm) (MALt2_3pp)
   3 H+ [periplasm] + L-Malate [periplasm] -> 3 H+ [cytosol] + L-Malate [cytosol]
   Genes: IAELPNJJ_01980 or IAELPNJJ_03319 or IAELPNJJ_03584 or IAELPNJJ_04198

197. Mannose-6-phosphate transport via phosphate antiport (periplasm) (MAN6Pt6_2pp)
   D-Mannose 6-phosphate [periplasm] + 2 Phosphate [cytosol] -> D-Mannose 6-phosphate [cytosol] + 2 Phosphate [periplasm]
   Genes: IAELPNJJ_01447

198. Methanol reversible transport via diffusion (periplasm) (MEOHtrpp)
   Methanol [periplasm] <-> Methanol [cytosol]
   Genes: none (spontaneous)

199. D-methionine transport via ABC system (periplasm) (METDabcpp)
   ATP [cytosol] + H2O [cytosol] + D-Methionine [periplasm] -> ADP [cytosol] + H+ [cytosol] + D-Methionine [cytosol] + Phosphate [cytosol]
   Genes: (IAELPNJJ_01011 and IAELPNJJ_01012) or (IAELPNJJ_01012 and IAELPNJJ_03326) or (IAELPNJJ_03325 and IAELPNJJ_03327) or (IAELPNJJ_01011 and IAELPNJJ_01012 and IAELPNJJ_01013) or (IAELPNJJ_03325 and IAELPNJJ_03326 and IAELPNJJ_03327)

200. 1-O-methyl-Beta-D-glucuronate transport via proton symport (periplasm) (METGLCURt2pp)
   H+ [periplasm] + 1-O-methyl-Beta-D-glucuronate [periplasm] -> H+ [cytosol] + 1-O-methyl-Beta-D-glucuronate [cytosol]
   Genes: IAELPNJJ_04092

201. L-methionine S-oxide transport via ABC system (periplasm) (METSOX1abcpp)
   ATP [cytosol] + H2O [cytosol] + L-Methionine Sulfoxide [periplasm] -> ADP [cytosol] + H+ [cytosol] + L-Methionine Sulfoxide [cytosol] + Phosphate [cytosol]

202. L-methionine R-oxide transport via ABC system (periplasm) (METSOX2abcpp)
   ATP [cytosol] + H2O [cytosol] + L-methionine-R-sulfoxide [periplasm] -> ADP [cytosol] + H+ [cytosol] + L-methionine-R-sulfoxide [cytosol] + Phosphate [cytosol]

203. Magnesium transport in via proton symport (periplasm) (MGt2pp)
   H+ [periplasm] + Magnesium [periplasm] -> H+ [cytosol] + Magnesium [cytosol]
   Genes: IAELPNJJ_02209

204. S-methylmethionine permease (periplasm) (MMETt2pp)
   H+ [periplasm] + S-Methyl-L-methionine [periplasm] -> H+ [cytosol] + S-Methyl-L-methionine [cytosol]
   Genes: IAELPNJJ_01174

205. Methanesulfonate transport via ABC system (periplasm) (MSO3abcpp)
   ATP [cytosol] + H2O [cytosol] + Methanesulfonate [periplasm] -> ADP [cytosol] + H+ [cytosol] + Methanesulfonate [cytosol] + Phosphate [cytosol]
   Genes: IAELPNJJ_00519 or (IAELPNJJ_00519 and IAELPNJJ_00521) or (IAELPNJJ_00519 and IAELPNJJ_00522) or (IAELPNJJ_00519 and IAELPNJJ_00521 and IAELPNJJ_00522)

206. Passive diffusion (M_XYLtpp)
   M-Xylene [periplasm] <-> M-Xylene [cytosol]

207. Nitrogen exchange, diffusion (periplasm) (N2trpp)
   Nitrogen [periplasm] <-> Nitrogen [cytosol]

208. Nicotinic acid uptake (periplasm) (NACtpp)
   Nicotinate [periplasm] -> Nicotinate [cytosol]

209. Ammonia transport out via proton antiport (NH4t3pp)
   H+ [periplasm] + Ammonium [cytosol] -> H+ [cytosol] + Ammonium [periplasm]
   Genes: IAELPNJJ_03038

210. NMN permease (periplasm) (NMNPtpp)
   NMN [periplasm] -> NMN [cytosol]
   Genes: IAELPNJJ_00756

211. Nitrate transport in via proton symport (periplasm) (NO3t2pp)
   H+ [periplasm] + Nitrate [periplasm] -> H+ [cytosol] + Nitrate [cytosol]
   Genes: IAELPNJJ_01040

212. Oxaloacetate transport via proton symport 2 H  periplasm (OAAt2_2pp)
   2 H+ [periplasm] + Oxaloacetate [periplasm] -> 2 H+ [cytosol] + Oxaloacetate [cytosol]
   Genes: IAELPNJJ_01609

213. Orotate transport via proton symport (2 H) (periplasm) (OROTt2_2pp)
   2 H+ [periplasm] + Orotate [periplasm] -> 2 H+ [cytosol] + Orotate [cytosol]
   Genes: IAELPNJJ_01609 or IAELPNJJ_03103

214. Phosphatidate transport via ABC system (n-C12:0, periplasm) (PA120abcpp)
   ATP [cytosol] + H2O [cytosol] + 1,2-didodecanoyl-sn-glycerol 3-phosphate [cytosol] -> ADP [cytosol] + H+ [cytosol] + 1,2-didodecanoyl-sn-glycerol 3-phosphate [periplasm] + Phosphate [cytosol]
   Genes: IAELPNJJ_00542 or IAELPNJJ_01077

215. Phosphatidate transport via ABC system (n-C14:0, periplasm) (PA140abcpp)
   ATP [cytosol] + H2O [cytosol] + 1,2-ditetradecanoyl-sn-glycerol 3-phosphate [cytosol] -> ADP [cytosol] + H+ [cytosol] + 1,2-ditetradecanoyl-sn-glycerol 3-phosphate [periplasm] + Phosphate [cytosol]
   Genes: IAELPNJJ_00542 or IAELPNJJ_01077

216. Phosphatidate transport via ABC system (n-C14:1, periplasm) (PA141abcpp)
   ATP [cytosol] + H2O [cytosol] + 1,2-ditetradec-7-enoyl-sn-glycerol 3-phosphate [cytosol] -> ADP [cytosol] + H+ [cytosol] + 1,2-ditetradec-7-enoyl-sn-glycerol 3-phosphate [periplasm] + Phosphate [cytosol]
   Genes: IAELPNJJ_00542 or IAELPNJJ_01077

217. Phosphatidate transport via ABC system (n-C16:0, periplasm) (PA160abcpp)
   ATP [cytosol] + H2O [cytosol] + 1,2-dihexadecanoyl-sn-glycerol 3-phosphate [cytosol] -> ADP [cytosol] + H+ [cytosol] + 1,2-dihexadecanoyl-sn-glycerol 3-phosphate [periplasm] + Phosphate [cytosol]
   Genes: IAELPNJJ_00542 or IAELPNJJ_01077

218. Phosphatidate transport via ABC system (n-C16:1, periplasm) (PA161abcpp)
   ATP [cytosol] + H2O [cytosol] + 1,2-dihexadec-9-enoyl-sn-glycerol 3-phosphate [cytosol] -> ADP [cytosol] + H+ [cytosol] + 1,2-dihexadec-9-enoyl-sn-glycerol 3-phosphate [periplasm] + Phosphate [cytosol]
   Genes: IAELPNJJ_00542 or IAELPNJJ_01077

219. Phosphatidate transport via ABC system (n-C18:0, periplasm) (PA180abcpp)
   ATP [cytosol] + H2O [cytosol] + 1,2-dioctadecanoyl-sn-glycerol 3-phosphate [cytosol] -> ADP [cytosol] + H+ [cytosol] + 1,2-dioctadecanoyl-sn-glycerol 3-phosphate [periplasm] + Phosphate [cytosol]
   Genes: IAELPNJJ_00542 or IAELPNJJ_01077

220. Phosphatidate transport via ABC system (n-C18:1, periplasm) (PA181abcpp)
   ATP [cytosol] + H2O [cytosol] + 1,2-dioctadec-11-enoyl-sn-glycerol 3-phosphate [cytosol] -> ADP [cytosol] + H+ [cytosol] + 1,2-dioctadec-11-enoyl-sn-glycerol 3-phosphate [periplasm] + Phosphate [cytosol]
   Genes: IAELPNJJ_00542 or IAELPNJJ_01077

221. Phosphatidylethanolamine transport via ABC system (n-C12:0, periplasm) (PE120abcpp)
   ATP [cytosol] + H2O [cytosol] + Phosphatidylethanolamine (didodecanoyl, n-C12:0) [cytosol] -> ADP [cytosol] + H+ [cytosol] + Phosphatidylethanolamine (didodecanoyl, n-C12:0) [periplasm] + Phosphate [cytosol]
   Genes: IAELPNJJ_00542 or IAELPNJJ_01077

222. Phosphatidylethanolamine transport via ABC system (n-C14:0, periplasm) (PE140abcpp)
   ATP [cytosol] + H2O [cytosol] + Phosphatidylethanolamine (ditetradecanoyl, n-C14:0) [cytosol] -> ADP [cytosol] + H+ [cytosol] + Phosphatidylethanolamine (ditetradecanoyl, n-C14:0) [periplasm] + Phosphate [cytosol]
   Genes: IAELPNJJ_00542 or IAELPNJJ_01077

223. Phosphatidylethanolamine transport via ABC system (n-C14:1, periplasm) (PE141abcpp)
   ATP [cytosol] + H2O [cytosol] + Phosphatidylethanolamine (ditetradec-7-enoyl, n-C14:1) [cytosol] -> ADP [cytosol] + H+ [cytosol] + Phosphatidylethanolamine (ditetradec-7-enoyl, n-C14:1) [periplasm] + Phosphate [cytosol]
   Genes: IAELPNJJ_00542 or IAELPNJJ_01077

224. Phosphatidylethanolamine transport via ABC system (n-C16:0, periplasm) (PE160abcpp)
   ATP [cytosol] + H2O [cytosol] + Phosphatidylethanolamine (dihexadecanoyl, n-C16:0) [cytosol] -> ADP [cytosol] + H+ [cytosol] + Phosphatidylethanolamine (dihexadecanoyl, n-C16:0) [periplasm] + Phosphate [cytosol]
   Genes: IAELPNJJ_00542 or IAELPNJJ_01077

225. Phosphatidylethanolamine transport via ABC system (n-C16:1, periplasm) (PE161abcpp)
   ATP [cytosol] + H2O [cytosol] + Phosphatidylethanolamine (dihexadec-9enoyl, n-C16:1) [cytosol] -> ADP [cytosol] + H+ [cytosol] + Phosphatidylethanolamine (dihexadec-9enoyl, n-C16:1) [periplasm] + Phosphate [cytosol]
   Genes: IAELPNJJ_00542 or IAELPNJJ_01077

226. Phosphatidylethanolamine transport via ABC system (n-C18:0, periplasm) (PE180abcpp)
   ATP [cytosol] + H2O [cytosol] + Phosphatidylethanolamine (dioctadecanoyl, n-C18:0) [cytosol] -> ADP [cytosol] + H+ [cytosol] + Phosphatidylethanolamine (dioctadecanoyl, n-C18:0) [periplasm] + Phosphate [cytosol]
   Genes: IAELPNJJ_00542 or IAELPNJJ_01077

227. Phosphatidylethanolamine transport via ABC system (n-C18:1, periplasm) (PE181abcpp)
   ATP [cytosol] + H2O [cytosol] + Phosphatidylethanolamine (dioctadec-11-enoyl, n-C18:1) [cytosol] -> ADP [cytosol] + H+ [cytosol] + Phosphatidylethanolamine (dioctadec-11-enoyl, n-C18:1) [periplasm] + Phosphate [cytosol]
   Genes: IAELPNJJ_00542 or IAELPNJJ_01077

228. Phosphoenolpyruvate phosphate antiporter periplasm (PEPt6pp)
   Phosphoenolpyruvate [periplasm] + Phosphate [cytosol] -> Phosphoenolpyruvate [cytosol] + Phosphate [periplasm]
   Genes: IAELPNJJ_01802

229. N-Acetyl-D-glucosamine transport via PEP:Pyr PTS  (periplasm) (ACGAptspp)
   N-Acetyl-D-glucosamine [periplasm] + Phosphoenolpyruvate [cytosol] -> N-Acetyl-D-glucosamine 6-phosphate [cytosol] + Pyruvate [cytosol]
   Genes: IAELPNJJ_03570 or (IAELPNJJ_00367 and IAELPNJJ_03570 and IAELPNJJ_03572) or (IAELPNJJ_00845 and IAELPNJJ_03570 and IAELPNJJ_03571) or (IAELPNJJ_00367 and IAELPNJJ_03570 and IAELPNJJ_03571 and IAELPNJJ_03572)

230. N-acetyl-D-mannosamine transport via PTS  (periplasm) (ACMANAptspp)
   N-Acetyl-D-mannosamine [periplasm] + Phosphoenolpyruvate [cytosol] -> N-Acetyl-D-mannosamine 6-phosphate [cytosol] + Pyruvate [cytosol]
   Genes: (IAELPNJJ_03501 and IAELPNJJ_03570) or (IAELPNJJ_03003 and IAELPNJJ_03004 and IAELPNJJ_03005 and IAELPNJJ_03570 and IAELPNJJ_03571)

231. N-acetylmuramate transport via PEP:Pyr PTS (periplasm) (ACMUMptspp)
   N-Acetylmuramate [periplasm] + Phosphoenolpyruvate [cytosol] -> N-acetylmuramate 6-phosphate [cytosol] + Pyruvate [cytosol]
   Genes: IAELPNJJ_03570 and IAELPNJJ_03571 and IAELPNJJ_03572

232. Arbutin transport via PEP:Pyr PTS (periplasm) (ARBTptspp)
   Arbutin [periplasm] + Phosphoenolpyruvate [cytosol] -> Arbutin 6-phosphate [cytosol] + Pyruvate [cytosol]
   Genes: (IAELPNJJ_03570 and IAELPNJJ_03571) or (IAELPNJJ_03570 and IAELPNJJ_03571 and IAELPNJJ_04037) or (IAELPNJJ_03570 and IAELPNJJ_03571 and IAELPNJJ_04038)

233. L-ascorbate transport via PEP:Pyr PTS (periplasm) (ASCBptspp)
   L-Ascorbate [periplasm] + Phosphoenolpyruvate [cytosol] -> L-ascorbate-6-phosphate [cytosol] + Pyruvate [cytosol]
   Genes: (IAELPNJJ_03262 and IAELPNJJ_03263 and IAELPNJJ_03570 and IAELPNJJ_03571) or (IAELPNJJ_03262 and IAELPNJJ_03263 and IAELPNJJ_03264 and IAELPNJJ_03570 and IAELPNJJ_03571)

234. Cellobiose transport via PEPPyr PTS (CELBpts)
   Cellobiose [extracellular space] + Phosphoenolpyruvate [cytosol] -> 6-Phospho-beta-D-glucosyl-(1,4)-D-glucose [cytosol] + Pyruvate [cytosol]
   Genes: IAELPNJJ_04082 or (IAELPNJJ_04082 and IAELPNJJ_04761) or (IAELPNJJ_02493 and IAELPNJJ_03211 and IAELPNJJ_04082) or (IAELPNJJ_02493 and IAELPNJJ_04082 and IAELPNJJ_04761) or (IAELPNJJ_03570 and IAELPNJJ_03571 and IAELPNJJ_04038) or (IAELPNJJ_00196 and IAELPNJJ_00197 and IAELPNJJ_00198 and IAELPNJJ_03570 and IAELPNJJ_03571)

235. Chitobiose transport via PEP:Pyr PTS (periplasm) (CHTBSptspp)
   N,N'-diacetylchitobiose [periplasm] + Phosphoenolpyruvate [cytosol] -> Diacetylchitobiose-6-phosphate [cytosol] + Pyruvate [cytosol]
   Genes: IAELPNJJ_03571 or (IAELPNJJ_00196 and IAELPNJJ_00197 and IAELPNJJ_00198 and IAELPNJJ_03570 and IAELPNJJ_03571)

236. Fructose transport via PEP:Pyr PTS (f6p generating) (periplasm) (FRUpts2pp)
   D-Fructose [periplasm] + Phosphoenolpyruvate [cytosol] -> D-Fructose 6-phosphate [cytosol] + Pyruvate [cytosol]
   Genes: (IAELPNJJ_03501 and IAELPNJJ_03570) or (IAELPNJJ_03003 and IAELPNJJ_03004 and IAELPNJJ_03005 and IAELPNJJ_03570 and IAELPNJJ_03571)

237. D-fructose transport via PEP:Pyr PTS (periplasm) (FRUptspp)
   D-Fructose [periplasm] + Phosphoenolpyruvate [cytosol] -> D-Fructose 1-phosphate [cytosol] + Pyruvate [cytosol]
   Genes: (IAELPNJJ_03750 and IAELPNJJ_04147) or (IAELPNJJ_01493 and IAELPNJJ_01630 and IAELPNJJ_03570) or (IAELPNJJ_01977 and IAELPNJJ_01979 and IAELPNJJ_03570 and IAELPNJJ_03571)

238. Galactitol transport via PEP:Pyr PTS (periplasm) (GALTptspp)
   Galactitol [periplasm] + Phosphoenolpyruvate [cytosol] -> Galactitol 1-phosphate [cytosol] + Pyruvate [cytosol]
   Genes: (IAELPNJJ_02562 and IAELPNJJ_03570 and IAELPNJJ_03571) or (IAELPNJJ_02561 and IAELPNJJ_02562 and IAELPNJJ_03570 and IAELPNJJ_03571) or (IAELPNJJ_02561 and IAELPNJJ_02562 and IAELPNJJ_02563 and IAELPNJJ_03570 and IAELPNJJ_03571)

239. D-glucosamine transport via PEP:Pyr PTS (periplasm) (GAMptspp)
   D-Glucosamine [periplasm] + Phosphoenolpyruvate [cytosol] -> D-Glucosamine 6-phosphate [cytosol] + Pyruvate [cytosol]
   Genes: (IAELPNJJ_03501 and IAELPNJJ_03570) or (IAELPNJJ_03003 and IAELPNJJ_03004 and IAELPNJJ_03005 and IAELPNJJ_03570 and IAELPNJJ_03571)

240. D-glucose transport via PEP:Pyr PTS (periplasm) (GLCptspp)
   D-Glucose [periplasm] + Phosphoenolpyruvate [cytosol] -> D-Glucose 6-phosphate [cytosol] + Pyruvate [cytosol]
   Genes: (IAELPNJJ_03501 and IAELPNJJ_03570) or (IAELPNJJ_03570 and IAELPNJJ_03572) or (IAELPNJJ_00367 and IAELPNJJ_03570 and IAELPNJJ_03572) or (IAELPNJJ_03570 and IAELPNJJ_03571 and IAELPNJJ_03572) or (IAELPNJJ_00367 and IAELPNJJ_03570 and IAELPNJJ_03571 and IAELPNJJ_03572) or (IAELPNJJ_02421 and IAELPNJJ_03570 and IAELPNJJ_03571 and IAELPNJJ_03572) or (IAELPNJJ_03003 and IAELPNJJ_03004 and IAELPNJJ_03005 and IAELPNJJ_03570 and IAELPNJJ_03571)

241. Maltose transport via PEP:Pyr PTS (periplasm) (MALTptspp)
   Maltose [periplasm] + Phosphoenolpyruvate [cytosol] -> Maltose 6'-phosphate [cytosol] + Pyruvate [cytosol]
   Genes: (IAELPNJJ_03570 and IAELPNJJ_03572) or (IAELPNJJ_03570 and IAELPNJJ_03571 and IAELPNJJ_03572) or (IAELPNJJ_02421 and IAELPNJJ_03570 and IAELPNJJ_03571 and IAELPNJJ_03572)

242. 2-O-alpha-mannosyl-D-glycerate transport via PEP:Pyr PTS (periplasm) (MANGLYCptspp)
   2(alpha-D-Mannosyl)-D-glycerate [periplasm] + Phosphoenolpyruvate [cytosol] -> 2(alpha-D-Mannosyl-6-phosphate)-D-glycerate [cytosol] + Pyruvate [cytosol]
   Genes: IAELPNJJ_00797 and IAELPNJJ_03570 and IAELPNJJ_03571

243. D-mannose transport via PEP:Pyr PTS (periplasm) (MANptspp)
   D-Mannose [periplasm] + Phosphoenolpyruvate [cytosol] -> D-Mannose 6-phosphate [cytosol] + Pyruvate [cytosol]
   Genes: (IAELPNJJ_03501 and IAELPNJJ_03570) or (IAELPNJJ_03003 and IAELPNJJ_03004 and IAELPNJJ_03005 and IAELPNJJ_03570 and IAELPNJJ_03571)

244. Mannitol transport via PEP:Pyr PTS (periplasm) (MNLptspp)
   D-Mannitol [periplasm] + Phosphoenolpyruvate [cytosol] -> D-Mannitol 1-phosphate [cytosol] + Pyruvate [cytosol]
   Genes: (IAELPNJJ_01634 and IAELPNJJ_03570) or (IAELPNJJ_01554 and IAELPNJJ_03570 and IAELPNJJ_03571) or (IAELPNJJ_03570 and IAELPNJJ_03571 and IAELPNJJ_03847 and IAELPNJJ_03848) or (IAELPNJJ_03570 and IAELPNJJ_03571 and IAELPNJJ_04049 and IAELPNJJ_04050 and IAELPNJJ_04051)

245. D-sorbitol transport via PEP:Pyr PTS (periplasm) (SBTptspp)
   Phosphoenolpyruvate [cytosol] + D-Sorbitol [periplasm] -> Pyruvate [cytosol] + D-Sorbitol 6-phosphate [cytosol]
   Genes: IAELPNJJ_03570 and IAELPNJJ_03571 and IAELPNJJ_04049 and IAELPNJJ_04050 and IAELPNJJ_04051

246. Sucrose transport via PEP:Pyr  (periplasm) (SUCptspp)
   Phosphoenolpyruvate [cytosol] + Sucrose [periplasm] -> Pyruvate [cytosol] + Sucrose 6-phosphate [cytosol]
   Genes: IAELPNJJ_03570 and IAELPNJJ_03571 and IAELPNJJ_03572

247. D Tagatose transport via PEPPyr PTS periplasm (TAGptspp)
   Phosphoenolpyruvate [cytosol] + D-Tagatose [periplasm] -> Pyruvate [cytosol] + D-Tagatose-1-phosphate [cytosol]
   Genes: IAELPNJJ_03571

248. Trehalose transport via PEP:Pyr PTS (periplasm) (TREptspp), EC 2.7.1.69
   Phosphoenolpyruvate [cytosol] + Trehalose [periplasm] -> Pyruvate [cytosol] + Alpha,alpha'-Trehalose 6-phosphate [cytosol]
   Genes: IAELPNJJ_01421 or (IAELPNJJ_03570 and IAELPNJJ_03572) or (IAELPNJJ_03570 and IAELPNJJ_03571 and IAELPNJJ_03572) or (IAELPNJJ_03192 and IAELPNJJ_03570 and IAELPNJJ_03571 and IAELPNJJ_03572)

249. Phosphatidylglycerol transport via ABC system (n-C12:0, periplasm) (PG120abcpp)
   ATP [cytosol] + H2O [cytosol] + Phosphatidylglycerol (didodecanoyl, n-C12:0) [cytosol] -> ADP [cytosol] + H+ [cytosol] + Phosphatidylglycerol (didodecanoyl, n-C12:0) [periplasm] + Phosphate [cytosol]
   Genes: IAELPNJJ_00542 or IAELPNJJ_01077

250. Phosphatidylglycerol transport via ABC system (n-C14:0, periplasm) (PG140abcpp)
   ATP [cytosol] + H2O [cytosol] + Phosphatidylglycerol (ditetradecanoyl, n-C14:0) [cytosol] -> ADP [cytosol] + H+ [cytosol] + Phosphatidylglycerol (ditetradecanoyl, n-C14:0) [periplasm] + Phosphate [cytosol]
   Genes: IAELPNJJ_00542 or IAELPNJJ_01077

251. Phosphatidylglycerol transport via ABC system (n-C14:1, periplasm) (PG141abcpp)
   ATP [cytosol] + H2O [cytosol] + Phosphatidylglycerol (ditetradec-7-enoyl, n-C14:1) [cytosol] -> ADP [cytosol] + H+ [cytosol] + Phosphatidylglycerol (ditetradec-7-enoyl, n-C14:1) [periplasm] + Phosphate [cytosol]
   Genes: IAELPNJJ_00542 or IAELPNJJ_01077

252. Phosphatidylglycerol transport via ABC system (n-C16:0, periplasm) (PG160abcpp)
   ATP [cytosol] + H2O [cytosol] + Phosphatidylglycerol (dihexadecanoyl, n-C16:0) [cytosol] -> ADP [cytosol] + H+ [cytosol] + Phosphatidylglycerol (dihexadecanoyl, n-C16:0) [periplasm] + Phosphate [cytosol]
   Genes: IAELPNJJ_00542 or IAELPNJJ_01077

253. Phosphatidylglycerol transport via ABC system (n-C16:1, periplasm) (PG161abcpp)
   ATP [cytosol] + H2O [cytosol] + Phosphatidylglycerol (dihexadec-9-enoyl, n-C16:1) [cytosol] -> ADP [cytosol] + H+ [cytosol] + Phosphatidylglycerol (dihexadec-9-enoyl, n-C16:1) [periplasm] + Phosphate [cytosol]
   Genes: IAELPNJJ_00542 or IAELPNJJ_01077

254. Phosphatidylglycerol transport via ABC system (n-C18:0, periplasm) (PG180abcpp)
   ATP [cytosol] + H2O [cytosol] + Phosphatidylglycerol (dioctadecanoyl, n-C18:0) [cytosol] -> ADP [cytosol] + H+ [cytosol] + Phosphatidylglycerol (dioctadecanoyl, n-C18:0) [periplasm] + Phosphate [cytosol]
   Genes: IAELPNJJ_00542 or IAELPNJJ_01077

255. Phosphatidylglycerol transport via ABC system (n-C18:1, periplasm) (PG181abcpp)
   ATP [cytosol] + H2O [cytosol] + Phosphatidylglycerol (dioctadec-11-enoyl, n-C18:1) [cytosol] -> ADP [cytosol] + H+ [cytosol] + Phosphatidylglycerol (dioctadec-11-enoyl, n-C18:1) [periplasm] + Phosphate [cytosol]
   Genes: IAELPNJJ_00542 or IAELPNJJ_01077

256. Phosphatidylglycerophosphate transport via ABC system (n-C12:0, periplasm) (PGP120abcpp)
   ATP [cytosol] + H2O [cytosol] + Phosphatidylglycerophosphate (didodecanoyl, n-C12:0) [cytosol] -> ADP [cytosol] + H+ [cytosol] + Phosphatidylglycerophosphate (didodecanoyl, n-C12:0) [periplasm] + Phosphate [cytosol]
   Genes: IAELPNJJ_00542 or IAELPNJJ_01077

257. Phosphatidylglycerophosphate transport via ABC system (n-C14:0, periplasm) (PGP140abcpp)
   ATP [cytosol] + H2O [cytosol] + Phosphatidylglycerophosphate (ditetradecanoyl, n-C14:0) [cytosol] -> ADP [cytosol] + H+ [cytosol] + Phosphatidylglycerophosphate (ditetradecanoyl, n-C14:0) [periplasm] + Phosphate [cytosol]
   Genes: IAELPNJJ_00542 or IAELPNJJ_01077